AGORA2 Clostridioides difficile QCD 37x79: O-glycan degradation
Organism: Clostridioides difficile QCD 37x79
5 reactions and 6 genes.

reaction | equation | compartment | EC | gene rule | PMID
GD1BS: GD1b synthase | CMP-N-acetyl-beta-neuraminate(2-) + ganglioside GM1 ⇌ CMP + GD1b + H+ | cytosol | - | AEC_RS0207270 | -
GD2S: GD2 synthase | N-Acetyl-D-galactosaminyl-1,4-beta-N-acetylneuraminyl-2,3-alpha-D- galactosyl-1,4-beta-D-glucosylceramide + CMP-N-acetyl-beta-neuraminate(2-) ⇌ CMP + GD2 + H+ | cytosol | - | AEC_RS0207270 | -
GQ1S: GQ1 synthase | CMP-N-acetyl-beta-neuraminate(2-) + GT1a ⇌ CMP + GQ1 + H+ | cytosol | - | AEC_RS0207270 | -
GT1BS: GT1b synthase | CMP-N-acetyl-beta-neuraminate(2-) + N-acetylneuraminosyl-D-galactosyl-N-acetyl-D-galactosaminyl-(N-acetylneuraminosyl)-D-galactosyl-D-glucosylceramide dianion ⇌ CMP + GT1b + H+ | cytosol | - | AEC_RS0207270 | -
NEU23: Sialidase, Cytosol (Neu2) | GT1b + H2O → N-acetylneuraminate + GD1b | cytosol | - | AEC_RS0203595 or AEC_RS0216885 or AEC_RS0217085 or WP_009887803.1 or AEC_RS0205730 | -

Genes: AEC_RS0207270, AEC_RS0203595, AEC_RS0216885, AEC_RS0217085, WP_009887803.1, AEC_RS0205730